One subsystem of CS_bin_1_pep (JianfengLiu1/Biohydrogen_GEMs_iMeta), a genome-scale metabolic model of an organism or community that the file does not name: 3 reactions and 2 genes.
The model file names no subsystems; reactions are grouped by the subsystem or pathway that their identifiers have in BiGG, VMH, KEGG or MetaCyc, so a group may be only a fragment of its pathway.

- 2-(alpha-Hydroxyethyl)thiamine diphosphate + Pyruvate => (S)-2-Acetolactate + Thiamine diphosphate in the cytosol. Acetolactate synthase (step 2), encoded by CS_bin_1_GM001141.
- (S)-2-Aceto-2-hydroxybutanoate => (R)-3-Hydroxy-3-methyl-2-oxopentanoate in the cytosol. Ketol-acid reductoisomerase, encoded by CS_bin_1_GM000918.
- (R)-3-Hydroxy-3-methyl-2-oxopentanoate + H+ + NADPH => (R)-2,3-Dihydroxy-3-methylpentanoate + NADP+ in the cytosol. Ketol-acid reductoisomerase, (R)-2,3-Dihydroxy-3-methylpentanoate forming, encoded by CS_bin_1_GM000918.

Subsystem: Amino acid metabolism: Valine, Leucine and Isoleucine biosynthesis